One subsystem of Limosilactobacillus_ingluviei_MAG_01_testmultiplegenomes (TheMEMOLab/SalmonMicrobialGenomeAtlas_SMGA), a genome-scale metabolic model of Limosilactobacillus ingluviei: 11 reactions and 10 genes.
The model file names no subsystems; reactions are grouped by the subsystem or pathway that their identifiers have in BiGG, VMH, KEGG or MetaCyc, so a group may be only a fragment of its pathway.

1. ATP NAD plus 2 phosphotransferase, EC 2.7.1.23
   ATP + Nicotinamide adenine dinucleotide <=> H+ + ADP + Nicotinamide adenine dinucleotide phosphate  (cytosol)
   Genes: Limosilactobacillus_ingluviei_MAG_01__testmultiplegenomes.RAST.CDS.108

2. ATP nicotinamide nucleotide adenylyltransferase, EC 2.7.7.1, 2.7.7.18
   ATP + NMN => Nicotinamide adenine dinucleotide + Diphosphate  (cytosol)
   Genes: Limosilactobacillus_ingluviei_MAG_01__testmultiplegenomes.RAST.CDS.658

3. Nicotinamide D ribonucleotide amidohydrolase, EC 3.5.1.42
   H2O + NMN <=> Ammonium + Nicotinate D-ribonucleotide  (cytosol)
   Genes: Limosilactobacillus_ingluviei_MAG_01__testmultiplegenomes.RAST.CDS.594

4. Nicotinate D ribonucleotide diphosphate phosphoribosyltransferase, EC 2.4.2.11
   Diphosphate + Nicotinate D-ribonucleotide <=> 5-Phospho-alpha-D-ribose 1-diphosphate + Nicotinate  (cytosol)
   Genes: Limosilactobacillus_ingluviei_MAG_01__testmultiplegenomes.RAST.CDS.389

5. Nicotinate D ribonucleoside orthophosphate ribosyltransferase, EC 2.4.2.1
   Phosphate + Nicotinate D-ribonucleoside <=> H+ + Alpha-D-Ribose 1-phosphate + Nicotinate  (cytosol)
   Genes: Limosilactobacillus_ingluviei_MAG_01__testmultiplegenomes.RAST.CDS.826

6. nicotinic acid mononucleotide pyrophosphorylase, EC 2.4.2.11, 6.3.4.21
   ATP + H2O + 5-Phospho-alpha-D-ribose 1-diphosphate + Nicotinate => H+ + ADP + Phosphate + Diphosphate + Nicotinate D-ribonucleotide  (cytosol)
   Genes: Limosilactobacillus_ingluviei_MAG_01__testmultiplegenomes.RAST.CDS.389

7. ATP nicotinamide nucleotide adenylyltransferase, EC 2.7.7.1, 2.7.7.18
   ATP + Nicotinate D-ribonucleotide <=> Diphosphate + Deamino-NAD+  (cytosol)
   Genes: Limosilactobacillus_ingluviei_MAG_01__testmultiplegenomes.RAST.CDS.658

8. deamido NAD plus ammonia ligase AMP forming, EC 6.3.1.5, 6.3.5.1
   ATP + Ammonium + Deamino-NAD+ => 2 H+ + Nicotinamide adenine dinucleotide + AMP + Diphosphate  (cytosol)
   Genes: Limosilactobacillus_ingluviei_MAG_01__testmultiplegenomes.RAST.CDS.388

9. Nicotinate D ribonucleotide phosphohydrolase, EC 3.1.3.5
   H2O + Nicotinate D-ribonucleotide => Phosphate + Nicotinate D-ribonucleoside  (cytosol)
   Genes: Limosilactobacillus_ingluviei_MAG_01__testmultiplegenomes.RAST.CDS.180 or (Limosilactobacillus_ingluviei_MAG_01__testmultiplegenomes.RAST.CDS.1092 or Limosilactobacillus_ingluviei_MAG_01__testmultiplegenomes.RAST.CDS.29 or Limosilactobacillus_ingluviei_MAG_01__testmultiplegenomes.RAST.CDS.143)

10. N Ribosylnicotinamide orthophosphate ribosyltransferase, EC 2.4.2.1
   Phosphate + N Ribosylnicotinamide <=> H+ + Alpha-D-Ribose 1-phosphate + Nicotinamide  (cytosol)
   Genes: Limosilactobacillus_ingluviei_MAG_01__testmultiplegenomes.RAST.CDS.826

11. Nicotinamide ribonucleotide phosphohydrolase, EC 3.1.3.5
   H2O + NMN => Phosphate + N Ribosylnicotinamide  (cytosol)
   Genes: Limosilactobacillus_ingluviei_MAG_01__testmultiplegenomes.RAST.CDS.180

Subsystem: Nicotinate and nicotinamide metabolism